Model Exported from COBRA Toolbox (emilpaulitz/PCM): SLIME pseudo reaction (part 1 of 2)
Organism: an organism or community that the file does not name
210 reactions.

- [FA0101] FA 16:0 [outerChloroplastEnvelopeMembrane] → FA 16:0 chain [chloroplast] + fatty acid backbone [chloroplast]. SLIME reaction, no gene assigned.
- FA 16:0 chain + FA 16:1(7Z) chain + FA 16:2(7Z,10Z) chain + FA 16:3(7Z,10Z,13Z) chain + FA 18:0 chain + FA 18:1(9Z) chain + FA 18:2(9Z,12Z) chain + FA 18:3(9Z,12Z,15Z) chain + Chlorophyll-a chain + Chlorophyll-b chain + Phytyl chain → Lipid chain in the chloroplast. SLIME reaction [lipid pseudoreaction - chain], no gene assigned.
- Lipid backbone + Lipid chain → Lipid in the chloroplast. SLIME reaction [merge], no gene assigned.
- CDP-DG C34 backbone + Chlorophyll backbone + DG backbone + DGDG backbone + fatty acid backbone + LPA backbone + MGDG backbone + MGMG backbone + PA backbone + PC backbone + PG backbone + PGP backbone + SQDG backbone + TG backbone → Lipid backbone in the chloroplast. SLIME reaction [lipid pseudoreaction - backbone], no gene assigned.
- [FA0101] FA 18:0 [outerChloroplastEnvelopeMembrane] → FA 18:0 chain [chloroplast] + fatty acid backbone [chloroplast]. SLIME reaction, no gene assigned.
- [FA0101] FA 18:1(9Z) [outerChloroplastEnvelopeMembrane] → FA 18:1(9Z) chain [chloroplast] + fatty acid backbone [chloroplast]. SLIME reaction, no gene assigned.
- [GL0201] DG(16:0/16:0) [chloroplastMembrane] → 2 FA 16:0 chain [chloroplast] + DG backbone [chloroplast]. SLIME reaction, no gene assigned.
- DG backbone + DG backbone + DG backbone → DG backbone in the chloroplast. SLIME reaction, no gene assigned.
- [GL0201] DG(18:1(9Z)/16:0), prokaryotic [chloroplastMembrane] → FA 16:0 chain [chloroplast] + FA 18:1(9Z) chain [chloroplast] + DG backbone [chloroplast]. SLIME reaction, no gene assigned.
- [GP1005] LPA(16:0/0:0) [chloroplastMembrane] → FA 16:0 chain [chloroplast] + LPA backbone [chloroplast]. SLIME reaction, no gene assigned.
- [GP1005] LPA(18:1(9Z)/0:0), prokaryotic [chloroplastMembrane] → FA 18:1(9Z) chain [chloroplast] + LPA backbone [chloroplast]. SLIME reaction, no gene assigned.
- [GP1001] PA(16:0/16:0) [chloroplastMembrane] → 2 FA 16:0 chain [chloroplast] + PA backbone [chloroplast]. SLIME reaction, no gene assigned.
- PA backbone + PA backbone + PA backbone → PA backbone in the chloroplast. SLIME reaction, no gene assigned.
- [GP1001] PA(18:1(9Z)/16:0), prokaryotic [chloroplastMembrane] → FA 16:0 chain [chloroplast] + FA 18:1(9Z) chain [chloroplast] + PA backbone [chloroplast]. SLIME reaction, no gene assigned.
- [GP0101] PC(16:0/18:2(9Z,12Z)) [outerChloroplastEnvelopeMembrane] → FA 16:0 chain [chloroplast] + FA 18:2(9Z,12Z) chain [chloroplast] + PC backbone [chloroplast]. SLIME reaction, no gene assigned.
- PC backbone + PC backbone → PC backbone in the chloroplast. SLIME reaction, no gene assigned.
- [GP0101] PC(18:1(9Z)_18:2(9Z,12Z)) [outerChloroplastEnvelopeMembrane] → FA 18:1(9Z) chain [chloroplast] + FA 18:2(9Z,12Z) chain [chloroplast] + PC backbone [chloroplast]. SLIME reaction, no gene assigned.
- [GP0101] PC(18:2(9Z,12Z)/18:2(9Z,12Z)) [outerChloroplastEnvelopeMembrane] → 2 FA 18:2(9Z,12Z) chain [chloroplast] + PC backbone [chloroplast]. SLIME reaction, no gene assigned.
- [GP1001] PA(16:0/18:2(9Z,12Z)), eukaryotic [chloroplastMembrane] → FA 16:0 chain [chloroplast] + FA 18:2(9Z,12Z) chain [chloroplast] + PA backbone [chloroplast]. SLIME reaction, no gene assigned.
- [GP1001] PA(18:1(9Z)_18:2(9Z,12Z)) [chloroplastMembrane] → FA 18:1(9Z) chain [chloroplast] + FA 18:2(9Z,12Z) chain [chloroplast] + PA backbone [chloroplast]. SLIME reaction, no gene assigned.
- [GP1001] PA(18:2(9Z,12Z)/18:2(9Z,12Z)) [chloroplastMembrane] → 2 FA 18:2(9Z,12Z) chain [chloroplast] + PA backbone [chloroplast]. SLIME reaction, no gene assigned.
- [GL0201] DG(16:0/18:2(9Z,12Z)), eukaryotic [chloroplastMembrane] → FA 16:0 chain [chloroplast] + FA 18:2(9Z,12Z) chain [chloroplast] + DG backbone [chloroplast]. SLIME reaction, no gene assigned.
- [GL0201] DG(18:1(9Z)_18:2(9Z,12Z)) [chloroplastMembrane] → FA 18:1(9Z) chain [chloroplast] + FA 18:2(9Z,12Z) chain [chloroplast] + DG backbone [chloroplast]. SLIME reaction, no gene assigned.
- [GL0201] DG(18:2(9Z,12Z)/18:2(9Z,12Z)) [chloroplastMembrane] → 2 FA 18:2(9Z,12Z) chain [chloroplast] + DG backbone [chloroplast]. SLIME reaction, no gene assigned.
- [GL0501] MGDG(16:0/16:0) [chloroplastMembrane] → 2 FA 16:0 chain [chloroplast] + MGDG C32 backbone [chloroplast]. SLIME reaction, no gene assigned.
- MGDG C32 backbone + MGDG C34 backbone + MGDG C36 backbone → MGDG backbone in the chloroplast. SLIME reaction, no gene assigned.
- [GL0501] MGDG(16:0/16:1(7Z)) [chloroplastMembrane] → FA 16:0 chain [chloroplast] + FA 16:1(7Z) chain [chloroplast] + MGDG C32 backbone [chloroplast]. SLIME reaction, no gene assigned.
- [GL0501] MGDG(16:1(7Z)/16:1(7Z)) [chloroplastMembrane] → 2 FA 16:1(7Z) chain [chloroplast] + MGDG C32 backbone [chloroplast]. SLIME reaction, no gene assigned.
- [GL0501] MGDG(16:0/16:2(7Z,10Z)) [chloroplastMembrane] → FA 16:0 chain [chloroplast] + FA 16:2(7Z,10Z) chain [chloroplast] + MGDG C32 backbone [chloroplast]. SLIME reaction, no gene assigned.
- [GL0501] MGDG(16:1(7Z)/16:2(7Z,10Z)) [chloroplastMembrane] → FA 16:1(7Z) chain [chloroplast] + FA 16:2(7Z,10Z) chain [chloroplast] + MGDG C32 backbone [chloroplast]. SLIME reaction, no gene assigned.
- [GL0501] MGDG(16:0/16:3(7Z,10Z,13Z)) [chloroplastMembrane] → FA 16:0 chain [chloroplast] + FA 16:3(7Z,10Z,13Z) chain [chloroplast] + MGDG C32 backbone [chloroplast]. SLIME reaction, no gene assigned.
- [GL0501] MGDG(16:2(7Z,10Z)/16:2(7Z,10Z)) [chloroplastMembrane] → 2 FA 16:2(7Z,10Z) chain [chloroplast] + MGDG C32 backbone [chloroplast]. SLIME reaction, no gene assigned.
- [GL0501] MGDG(16:2(7Z,10Z)/16:3(7Z,10Z,13Z)) [chloroplastMembrane] → FA 16:2(7Z,10Z) chain [chloroplast] + FA 16:3(7Z,10Z,13Z) chain [chloroplast] + MGDG C32 backbone [chloroplast]. SLIME reaction, no gene assigned.
- [GL0501] MGDG(18:1(9Z)/16:0), prokaryotic [chloroplastMembrane] → FA 16:0 chain [chloroplast] + FA 18:1(9Z) chain [chloroplast] + MGDG C34 backbone [chloroplast]. SLIME reaction, no gene assigned.
- [GL0501] MGDG(18:1(9Z)/16:1(7Z)), prokaryotic [chloroplastMembrane] → FA 16:1(7Z) chain [chloroplast] + FA 18:1(9Z) chain [chloroplast] + MGDG C34 backbone [chloroplast]. SLIME reaction, no gene assigned.
- [GL0501] MGDG(18:0/16:2(7Z,10Z)), prokaryotic [chloroplastMembrane] → FA 16:2(7Z,10Z) chain [chloroplast] + FA 18:0 chain [chloroplast] + MGDG C34 backbone [chloroplast]. SLIME reaction, no gene assigned.
- [GL0501] MGDG(18:2(9Z,12Z)/16:1(7Z)), prokaryotic [chloroplastMembrane] → FA 16:1(7Z) chain [chloroplast] + FA 18:2(9Z,12Z) chain [chloroplast] + MGDG C34 backbone [chloroplast]. SLIME reaction, no gene assigned.
- [GL0501] MGDG(18:1(9Z)/16:2(7Z,10Z)), prokaryotic [chloroplastMembrane] → FA 16:2(7Z,10Z) chain [chloroplast] + FA 18:1(9Z) chain [chloroplast] + MGDG C34 backbone [chloroplast]. SLIME reaction, no gene assigned.
- [GL0501] MGDG(18:0/16:3(7Z,10Z,13Z)), prokaryotic [chloroplastMembrane] → FA 16:3(7Z,10Z,13Z) chain [chloroplast] + FA 18:0 chain [chloroplast] + MGDG C34 backbone [chloroplast]. SLIME reaction, no gene assigned.
- [GL0501] MGDG(18:2(9Z,12Z)/16:2(7Z,10Z)), prokaryotic [chloroplastMembrane] → FA 16:2(7Z,10Z) chain [chloroplast] + FA 18:2(9Z,12Z) chain [chloroplast] + MGDG C34 backbone [chloroplast]. SLIME reaction, no gene assigned.
- [GL0501] MGDG(18:1(9Z)/16:3(7Z,10Z,13Z)), prokaryotic [chloroplastMembrane] → FA 16:3(7Z,10Z,13Z) chain [chloroplast] + FA 18:1(9Z) chain [chloroplast] + MGDG C34 backbone [chloroplast]. SLIME reaction, no gene assigned.
- [GL0501] MGDG(18:2(9Z,12Z)/16:3(7Z,10Z,13Z)), prokaryotic [chloroplastMembrane] → FA 16:3(7Z,10Z,13Z) chain [chloroplast] + FA 18:2(9Z,12Z) chain [chloroplast] + MGDG C34 backbone [chloroplast]. SLIME reaction, no gene assigned.
- [GL0501] MGDG(18:3(9Z,12Z,15Z)/16:2(7Z,10Z)), prokaryotic [chloroplastMembrane] → FA 16:2(7Z,10Z) chain [chloroplast] + FA 18:3(9Z,12Z,15Z) chain [chloroplast] + MGDG C34 backbone [chloroplast]. SLIME reaction, no gene assigned.
- [GL0501] MGDG(18:3(9Z,12Z,15Z)/16:3(7Z,10Z,13Z)), prokaryotic [chloroplastMembrane] → FA 16:3(7Z,10Z,13Z) chain [chloroplast] + FA 18:3(9Z,12Z,15Z) chain [chloroplast] + MGDG C34 backbone [chloroplast]. SLIME reaction, no gene assigned.
- [GL0501] MGDG(18:0/18:2(9Z,12Z)) [chloroplastMembrane] → FA 18:0 chain [chloroplast] + FA 18:2(9Z,12Z) chain [chloroplast] + MGDG C36 backbone [chloroplast]. SLIME reaction, no gene assigned.
- [GL0501] MGDG(18:0/18:3(9Z,12Z,15Z)) [chloroplastMembrane] → FA 18:0 chain [chloroplast] + FA 18:3(9Z,12Z,15Z) chain [chloroplast] + MGDG C36 backbone [chloroplast]. SLIME reaction, no gene assigned.
- [GL0501] MGDG(18:1(9Z)/18:2(9Z,12Z)) [chloroplastMembrane] → FA 18:1(9Z) chain [chloroplast] + FA 18:2(9Z,12Z) chain [chloroplast] + MGDG C36 backbone [chloroplast]. SLIME reaction, no gene assigned.
- [GL0501] MGDG(18:1(9Z)/18:3(9Z,12Z,15Z)) [chloroplastMembrane] → FA 18:1(9Z) chain [chloroplast] + FA 18:3(9Z,12Z,15Z) chain [chloroplast] + MGDG C36 backbone [chloroplast]. SLIME reaction, no gene assigned.
- [GL0501] MGDG(18:2(9Z,12Z)/18:2(9Z,12Z)) [chloroplastMembrane] → 2 FA 18:2(9Z,12Z) chain [chloroplast] + MGDG C36 backbone [chloroplast]. SLIME reaction, no gene assigned.
- [GL0501] MGDG(18:2(9Z,12Z)_18:3(9Z,12Z,15Z)) [chloroplastMembrane] → FA 18:2(9Z,12Z) chain [chloroplast] + FA 18:3(9Z,12Z,15Z) chain [chloroplast] + MGDG C36 backbone [chloroplast]. SLIME reaction, no gene assigned.
- [GL0501] MGDG(18:3(9Z,12Z,15Z)/18:3(9Z,12Z,15Z)) [chloroplastMembrane] → 2 FA 18:3(9Z,12Z,15Z) chain [chloroplast] + MGDG C36 backbone [chloroplast]. SLIME reaction, no gene assigned.
- [GL0501] MGDG(16:0/18:2(9Z,12Z)), eukaryotic [chloroplastMembrane] → FA 16:0 chain [chloroplast] + FA 18:2(9Z,12Z) chain [chloroplast] + MGDG C34 backbone [chloroplast]. SLIME reaction, no gene assigned.
- [GL0501] MGDG(16:0/18:3(9Z,12Z,15Z)), eukaryotic [chloroplastMembrane] → FA 16:0 chain [chloroplast] + FA 18:3(9Z,12Z,15Z) chain [chloroplast] + MGDG C34 backbone [chloroplast]. SLIME reaction, no gene assigned.
- [GL0501] DGDG(16:0/16:0) [chloroplastMembrane] → 2 FA 16:0 chain [chloroplast] + DGDG C32 backbone [chloroplast]. SLIME reaction, no gene assigned.
- DGDG C32 backbone + DGDG C34 backbone + DGDG C36 backbone → DGDG backbone in the chloroplast. SLIME reaction, no gene assigned.
- [GL0501] DGDG(16:0_16:1(7Z)) [chloroplastMembrane] → FA 16:0 chain [chloroplast] + FA 16:1(7Z) chain [chloroplast] + DGDG C32 backbone [chloroplast]. SLIME reaction, no gene assigned.
- [GL0501] DGDG(16:1(7Z)/16:1(7Z)) [chloroplastMembrane] → 2 FA 16:1(7Z) chain [chloroplast] + DGDG C32 backbone [chloroplast]. SLIME reaction, no gene assigned.
- [GL0501] DGDG(16:1(7Z)_16:2(7Z,10Z)) [chloroplastMembrane] → FA 16:1(7Z) chain [chloroplast] + FA 16:2(7Z,10Z) chain [chloroplast] + DGDG C32 backbone [chloroplast]. SLIME reaction, no gene assigned.
- [GL0501] DGDG(16:2(7Z,10Z)/16:2(7Z,10Z)) [chloroplastMembrane] → 2 FA 16:2(7Z,10Z) chain [chloroplast] + DGDG C32 backbone [chloroplast]. SLIME reaction, no gene assigned.
- [GL0501] DGDG(16:2(7Z,10Z)/16:3(7Z,10Z,13Z)) [chloroplastMembrane] → FA 16:2(7Z,10Z) chain [chloroplast] + FA 16:3(7Z,10Z,13Z) chain [chloroplast] + DGDG C32 backbone [chloroplast]. SLIME reaction, no gene assigned.
- [GL0501] DGDG(18:1(9Z)_18:2(9Z,12Z)) [chloroplastMembrane] → FA 18:1(9Z) chain [chloroplast] + FA 18:2(9Z,12Z) chain [chloroplast] + DGDG C36 backbone [chloroplast]. SLIME reaction, no gene assigned.
- [GL0501] DGDG(18:2(9Z,12Z)/18:2(9Z,12Z)) [chloroplastMembrane] → 2 FA 18:2(9Z,12Z) chain [chloroplast] + DGDG C36 backbone [chloroplast]. SLIME reaction, no gene assigned.
- [GL0501] DGDG(18:2(9Z,12Z)_18:3(9Z,12Z,15Z)) [chloroplastMembrane] → FA 18:2(9Z,12Z) chain [chloroplast] + FA 18:3(9Z,12Z,15Z) chain [chloroplast] + DGDG C36 backbone [chloroplast]. SLIME reaction, no gene assigned.
- [GL0501] DGDG(18:3(9Z,12Z,15Z)/18:3(9Z,12Z,15Z)) [chloroplastMembrane] → 2 FA 18:3(9Z,12Z,15Z) chain [chloroplast] + DGDG C36 backbone [chloroplast]. SLIME reaction, no gene assigned.
- [GL0501] DGDG(16:0/18:2(9Z,12Z)), eukaryotic [chloroplastMembrane] → FA 16:0 chain [chloroplast] + FA 18:2(9Z,12Z) chain [chloroplast] + DGDG C34 backbone [chloroplast]. SLIME reaction, no gene assigned.
- [GL0501] DGDG(16:0/18:3(9Z,12Z,15Z)), eukaryotic [chloroplastMembrane] → FA 16:0 chain [chloroplast] + FA 18:3(9Z,12Z,15Z) chain [chloroplast] + DGDG C34 backbone [chloroplast]. SLIME reaction, no gene assigned.
- [GL0501] DGDG(18:1(9Z)/16:0), prokaryotic [chloroplastMembrane] → FA 16:0 chain [chloroplast] + FA 18:1(9Z) chain [chloroplast] + DGDG C34 backbone [chloroplast]. SLIME reaction, no gene assigned.
- [GL0501] DGDG(18:1(9Z)/16:1(7Z)), prokaryotic [chloroplastMembrane] → FA 16:1(7Z) chain [chloroplast] + FA 18:1(9Z) chain [chloroplast] + DGDG C34 backbone [chloroplast]. SLIME reaction, no gene assigned.
- [GL0501] DGDG(18:2(9Z,12Z)/16:0), prokaryotic [chloroplastMembrane] → FA 16:0 chain [chloroplast] + FA 18:2(9Z,12Z) chain [chloroplast] + DGDG C34 backbone [chloroplast]. SLIME reaction, no gene assigned.
- [GL0501] DGDG(18:2(9Z,12Z)/16:1(7Z)), prokaryotic [chloroplastMembrane] → FA 16:1(7Z) chain [chloroplast] + FA 18:2(9Z,12Z) chain [chloroplast] + DGDG C34 backbone [chloroplast]. SLIME reaction, no gene assigned.
- [GL0501] DGDG(18:1(9Z)/16:2(7Z,10Z)), prokaryotic [chloroplastMembrane] → FA 16:2(7Z,10Z) chain [chloroplast] + FA 18:1(9Z) chain [chloroplast] + DGDG C34 backbone [chloroplast]. SLIME reaction, no gene assigned.
- [GL0501] DGDG(18:3(9Z,12Z,15Z)/16:0), prokaryotic [chloroplastMembrane] → FA 16:0 chain [chloroplast] + FA 18:3(9Z,12Z,15Z) chain [chloroplast] + DGDG C34 backbone [chloroplast]. SLIME reaction, no gene assigned.
- [GL0501] DGDG(18:2(9Z,12Z)/16:2(7Z,10Z)), prokaryotic [chloroplastMembrane] → FA 16:2(7Z,10Z) chain [chloroplast] + FA 18:2(9Z,12Z) chain [chloroplast] + DGDG C34 backbone [chloroplast]. SLIME reaction, no gene assigned.
- [GL0501] DGDG(18:2(9Z,12Z)/16:3(7Z,10Z,13Z)), prokaryotic [chloroplastMembrane] → FA 16:3(7Z,10Z,13Z) chain [chloroplast] + FA 18:2(9Z,12Z) chain [chloroplast] + DGDG C34 backbone [chloroplast]. SLIME reaction, no gene assigned.
- [GL0501] DGDG(18:3(9Z,12Z,15Z)/16:2(7Z,10Z)), prokaryotic [chloroplastMembrane] → FA 16:2(7Z,10Z) chain [chloroplast] + FA 18:3(9Z,12Z,15Z) chain [chloroplast] + DGDG C34 backbone [chloroplast]. SLIME reaction, no gene assigned.
- [GL0501] DGDG(18:3(9Z,12Z,15Z)/16:3(7Z,10Z,13Z)), prokaryotic [chloroplastMembrane] → FA 16:3(7Z,10Z,13Z) chain [chloroplast] + FA 18:3(9Z,12Z,15Z) chain [chloroplast] + DGDG C34 backbone [chloroplast]. SLIME reaction, no gene assigned.
- [GP0401] PG(18:1(9Z)/16:0), prokaryotic [chloroplastMembrane] → FA 16:0 chain [chloroplast] + FA 18:1(9Z) chain [chloroplast] + PG backbone [chloroplast]. SLIME reaction, no gene assigned.
- [GP0401] PG(18:1(9Z)/16:1(3E)), prokaryotic [chloroplastMembrane] → FA 16:1(7Z) chain [chloroplast] + FA 18:1(9Z) chain [chloroplast] + PG backbone [chloroplast]. SLIME reaction, no gene assigned.
- [GP0401] PG(18:2(9Z,12Z)/16:1(3E)), prokaryotic [chloroplastMembrane] → FA 16:1(7Z) chain [chloroplast] + FA 18:2(9Z,12Z) chain [chloroplast] + PG backbone [chloroplast]. SLIME reaction, no gene assigned.
- [GP0401] PG(18:3(9Z,12Z,15Z)/16:1(3E)), prokaryotic [chloroplastMembrane] → FA 16:1(7Z) chain [chloroplast] + FA 18:3(9Z,12Z,15Z) chain [chloroplast] + PG backbone [chloroplast]. SLIME reaction, no gene assigned.
- [GP0501] PGP(18:1(9Z)/16:0), prokaryotic [chloroplastMembrane] → FA 16:0 chain [chloroplast] + FA 18:1(9Z) chain [chloroplast] + PGP backbone [chloroplast]. SLIME reaction, no gene assigned.
- [GP1301] CDP-DG(18:1(9Z)/16:0), prokaryotic [chloroplastMembrane] → FA 16:0 chain [chloroplast] + FA 18:1(9Z) chain [chloroplast] + CDP-DG C34 backbone [chloroplast]. SLIME reaction, no gene assigned.
- [GL0501] SQDG(16:0/18:2(9Z,12Z)), eukaryotic [chloroplastMembrane] → FA 16:0 chain [chloroplast] + FA 18:2(9Z,12Z) chain [chloroplast] + SQDG backbone [chloroplast]. SLIME reaction, no gene assigned.
- [GL0501] SQDG(16:0/18:3(9Z,12Z,15Z)), eukaryotic [chloroplastMembrane] → FA 16:0 chain [chloroplast] + FA 18:3(9Z,12Z,15Z) chain [chloroplast] + SQDG backbone [chloroplast]. SLIME reaction, no gene assigned.
- [GL0501] SQDG(18:1(9Z)/16:0), prokaryotic [chloroplastMembrane] → FA 16:0 chain [chloroplast] + FA 18:1(9Z) chain [chloroplast] + SQDG backbone [chloroplast]. SLIME reaction, no gene assigned.
- [GL0501] SQDG(18:2(9Z,12Z)/16:0), prokaryotic [chloroplastMembrane] → FA 16:0 chain [chloroplast] + FA 18:2(9Z,12Z) chain [chloroplast] + SQDG backbone [chloroplast]. SLIME reaction, no gene assigned.
- [GL0501] SQDG(18:3(9Z,12Z,15Z)/16:0), prokaryotic [chloroplastMembrane] → FA 16:0 chain [chloroplast] + FA 18:3(9Z,12Z,15Z) chain [chloroplast] + SQDG backbone [chloroplast]. SLIME reaction, no gene assigned.
- [GL0401] MGMG(0:0/16:2(7Z,10Z)) → FA 16:2(7Z,10Z) chain + MGMG backbone in the chloroplast. SLIME reaction, no gene assigned.
- [GL0401] MGMG(0:0/16:3(7Z,10Z,13Z)) → FA 16:3(7Z,10Z,13Z) chain + MGMG backbone in the chloroplast. SLIME reaction, no gene assigned.
- [GL0401] MGMG(0:0/18:2(9Z,12Z)) → FA 18:2(9Z,12Z) chain + MGMG backbone in the chloroplast. SLIME reaction, no gene assigned.
- [GL0401] MGMG(0:0/18:3(9Z,12Z,15Z)) → FA 18:3(9Z,12Z,15Z) chain + MGMG backbone in the chloroplast. SLIME reaction, no gene assigned.
- [GL0201] DG(16:1(7Z)_16:0) [chloroplastMembrane] → FA 16:0 chain [chloroplast] + FA 16:1(7Z) chain [chloroplast] + DG backbone [chloroplast]. SLIME reaction, no gene assigned.
- [GL0201] DG(16:1(7Z)/16:1(7Z)) [chloroplastMembrane] → 2 FA 16:1(7Z) chain [chloroplast] + DG backbone [chloroplast]. SLIME reaction, no gene assigned.
- [GL0201] DG(16:1(7Z)_16:2(7Z,10Z)) [chloroplastMembrane] → FA 16:1(7Z) chain [chloroplast] + FA 16:2(7Z,10Z) chain [chloroplast] + DG backbone [chloroplast]. SLIME reaction, no gene assigned.
- [GL0201] DG(16:2(7Z,10Z)/16:2(7Z,10Z)) [chloroplastMembrane] → 2 FA 16:2(7Z,10Z) chain [chloroplast] + DG backbone [chloroplast]. SLIME reaction, no gene assigned.
- [GL0201] DG(16:2(7Z,10Z)/16:3(7Z,10Z,13Z)) [chloroplastMembrane] → FA 16:2(7Z,10Z) chain [chloroplast] + FA 16:3(7Z,10Z,13Z) chain [chloroplast] + DG backbone [chloroplast]. SLIME reaction, no gene assigned.
- [GL0201] DG(18:2(9Z,12Z)_18:3(9Z,12Z,15Z)) [chloroplastMembrane] → FA 18:2(9Z,12Z) chain [chloroplast] + FA 18:3(9Z,12Z,15Z) chain [chloroplast] + DG backbone [chloroplast]. SLIME reaction, no gene assigned.
- [GL0201] DG(18:3(9Z,12Z,15Z)/18:3(9Z,12Z,15Z)) [chloroplastMembrane] → 2 FA 18:3(9Z,12Z,15Z) chain [chloroplast] + DG backbone [chloroplast]. SLIME reaction, no gene assigned.
- [GL0201] DG(16:0/18:3(9Z,12Z,15Z)), eukaryotic [chloroplastMembrane] → FA 16:0 chain [chloroplast] + FA 18:3(9Z,12Z,15Z) chain [chloroplast] + DG backbone [chloroplast]. SLIME reaction, no gene assigned.
- [GL0201] DG(18:1(9Z)/16:1(7Z)), prokaryotic [chloroplastMembrane] → FA 16:1(7Z) chain [chloroplast] + FA 18:1(9Z) chain [chloroplast] + DG backbone [chloroplast]. SLIME reaction, no gene assigned.
- [GL0201] DG(18:1(9Z)/16:2(7Z,10Z)), prokaryotic [chloroplastMembrane] → FA 16:2(7Z,10Z) chain [chloroplast] + FA 18:1(9Z) chain [chloroplast] + DG backbone [chloroplast]. SLIME reaction, no gene assigned.
- [GL0201] DG(18:2(9Z,12Z)/16:1(7Z)), prokaryotic [chloroplastMembrane] → FA 16:1(7Z) chain [chloroplast] + FA 18:2(9Z,12Z) chain [chloroplast] + DG backbone [chloroplast]. SLIME reaction, no gene assigned.
- [GL0201] DG(18:2(9Z,12Z)/16:2(7Z,10Z)), prokaryotic [chloroplastMembrane] → FA 16:2(7Z,10Z) chain [chloroplast] + FA 18:2(9Z,12Z) chain [chloroplast] + DG backbone [chloroplast]. SLIME reaction, no gene assigned.
- [GL0201] DG(18:2(9Z,12Z)/16:3(7Z,10Z,13Z)), prokaryotic [chloroplastMembrane] → FA 16:3(7Z,10Z,13Z) chain [chloroplast] + FA 18:2(9Z,12Z) chain [chloroplast] + DG backbone [chloroplast]. SLIME reaction, no gene assigned.
- [GL0201] DG(18:3(9Z,12Z,15Z)/16:2(7Z,10Z)), prokaryotic [chloroplastMembrane] → FA 16:2(7Z,10Z) chain [chloroplast] + FA 18:3(9Z,12Z,15Z) chain [chloroplast] + DG backbone [chloroplast]. SLIME reaction, no gene assigned.
- [GL0201] DG(18:3(9Z,12Z,15Z)/16:3(7Z,10Z,13Z)), prokaryotic [chloroplastMembrane] → FA 16:3(7Z,10Z,13Z) chain [chloroplast] + FA 18:3(9Z,12Z,15Z) chain [chloroplast] + DG backbone [chloroplast]. SLIME reaction, no gene assigned.
- [GL0301] TG(16:0/16:0/16:0) [plastoglobuli] → 3 FA 16:0 chain [chloroplast] + TG backbone [chloroplast]. SLIME reaction, no gene assigned.
- TG backbone + TG backbone + TG backbone + TG backbone → TG backbone in the chloroplast. SLIME reaction, no gene assigned.
- [GL0301] TG(16:0_16:0_16:1(7Z)) [plastoglobuli] → 2 FA 16:0 chain [chloroplast] + FA 16:1(7Z) chain [chloroplast] + TG backbone [chloroplast]. SLIME reaction, no gene assigned.
- [GL0301] TG(16:0_16:1(7Z)_16:1(7Z)) [plastoglobuli] → FA 16:0 chain [chloroplast] + 2 FA 16:1(7Z) chain [chloroplast] + TG backbone [chloroplast]. SLIME reaction, no gene assigned.
- [GL0301] TG(16:0/16:0/16:2(7Z,10Z)) [plastoglobuli] → 2 FA 16:0 chain [chloroplast] + FA 16:2(7Z,10Z) chain [chloroplast] + TG backbone [chloroplast]. SLIME reaction, no gene assigned.
- [GL0301] TG(16:0_16:1(7Z)_16:2(7Z,10Z)) [plastoglobuli] → FA 16:0 chain [chloroplast] + FA 16:1(7Z) chain [chloroplast] + FA 16:2(7Z,10Z) chain [chloroplast] + TG backbone [chloroplast]. SLIME reaction, no gene assigned.